One subsystem of Path2Models BMID000000142048, a genome-scale metabolic model of Haemophilus influenzae (strain PittEE): 10 reactions and 14 genes.
The model assigns no subsystems; reactions are grouped by the KEGG pathway of their KEGG reaction, so a group may be only a fragment of its pathway. Arrows are two-way because the pipeline did not curate directions.

1. 1-(5-phospho-D-ribosyl)-ATP:diphosphate phospho-alpha-D-ribosyl-transferase, EC 2.4.2.17
   ATP + 5-phosphoribosyl diphosphate ⇌ diphosphate(3-) + 1-(5-phospho-D-ribosyl)-ATP  (intracellular)
   Genes: CGSHiEE_00650 or MetaCyc_GJDD_119_MONOMER
   KEGG R01071

2. Phosphoribosyl-ATP pyrophosphohydrolase, EC 3.6.1.31
   H(+) + diphosphate(3-) + 1-(5-phosphoribosyl)-5'-AMP ⇌ 1-(5-phospho-D-ribosyl)-ATP + H2O  (intracellular)
   Genes: MetaCyc_GJDD_118_MONOMER
   KEGG R04035

3. 5-Amino-2-oxopentanoate:2-oxoglutarate aminotransferase, EC 2.6.1.9
   3-(imidazol-4-yl)-2-oxopropyl phosphate(2-) + L-glutamate ⇌ L-histidinol phosphate(1-) + 2-oxoglutarate  (intracellular)
   Genes: CGSHiEE_00640 or MetaCyc_GJDD_117_MONOMER
   KEGG R03243

4. L-Histidinol-phosphate phosphohydrolase, EC 3.1.3.15
   L-histidinol(1+) + phosphate ⇌ L-histidinol phosphate(1-) + H2O  (intracellular)
   Genes: CGSHiEE_00635 or MetaCyc_GJDD_116_MONOMER
   KEGG R03013

5. D-erythro-1-(Imidazol-4-yl)glycerol 3-phosphate hydro-lyase, EC 4.2.1.19
   3-(imidazol-4-yl)-2-oxopropyl phosphate(2-) + H2O ⇌ D-erythro-1-(imidazol-4-yl)glycerol 3-phosphate(2-)  (intracellular)
   Genes: CGSHiEE_00635 or MetaCyc_GJDD_116_MONOMER
   KEGG R03457

6. R04558, EC 2.4.2.-, 4.1.3.-
   H(+) + D-erythro-1-(imidazol-4-yl)glycerol 3-phosphate(2-) + 5-amino-1-(5-phospho-D-ribosyl)imidazole-4-carboxamide(2-) + L-glutamate ⇌ 5-[(5-phospho-1-deoxy-D-ribulos-1-ylimino)methylamino]-1-(5-phospho-D-ribosyl)imidazole-4-carboxamide + L-glutamine zwitterion  (intracellular)
   Genes: CGSHiEE_00620 or CGSHiEE_00630 or MetaCyc_GJDD_113_MONOMER
   KEGG R04558

7. N-(5'-Phospho-D-ribosylformimino)-5-amino-1- (5''-phospho-D-ribosyl)-4-imidazolecarboxamide ketol-isomerase, EC 5.3.1.16
   1-(5-phospho-D-ribosyl)-5-[(5-phospho-D-ribosylamino)methylideneamino]imidazole-4-carboxamide(4-) ⇌ 5-[(5-phospho-1-deoxy-D-ribulos-1-ylimino)methylamino]-1-(5-phospho-D-ribosyl)imidazole-4-carboxamide  (intracellular)
   Genes: CGSHiEE_00625 or MetaCyc_GJDD_114_MONOMER or MetaCyc_GJDD_115_MONOMER
   KEGG R04640

8. 1-(5-phospho-D-ribosyl)-AMP 1,6-hydrolase, EC 3.5.4.19
   1-(5-phospho-D-ribosyl)-5-[(5-phospho-D-ribosylamino)methylideneamino]imidazole-4-carboxamide(4-) ⇌ 1-(5-phosphoribosyl)-5'-AMP + H2O  (intracellular)
   Genes: MetaCyc_GJDD_118_MONOMER
   KEGG R04037

9. L-histidinal:NAD+ oxidoreductase, EC 1.1.1.23
   H2O + L-histidinal + NAD(+) ⇌ 2 H(+) + NADH(2-) + L-histidine zwitterion  (intracellular)
   Genes: CGSHiEE_00645 or MetaCyc_GJDD_118_MONOMER
   KEGG R01163

10. L-Histidinol:NAD+ oxidoreductase, EC 1.1.1.23
   H(+) + NADH(2-) + L-histidinal ⇌ L-histidinol(1+) + NAD(+)  (intracellular)
   Genes: CGSHiEE_00645 or MetaCyc_GJDD_118_MONOMER
   KEGG R03012

Genes: CGSHiEE_00650, MetaCyc_GJDD_119_MONOMER, CGSHiEE_00645, MetaCyc_GJDD_118_MONOMER, CGSHiEE_00635, MetaCyc_GJDD_116_MONOMER, CGSHiEE_00640, MetaCyc_GJDD_117_MONOMER, CGSHiEE_00625, MetaCyc_GJDD_114_MONOMER, MetaCyc_GJDD_115_MONOMER, CGSHiEE_00620, CGSHiEE_00630, MetaCyc_GJDD_113_MONOMER

Subsystem: Histidine metabolism